De Novo Triacylglycerol Biosynthesis TG(16:0/18:3(6Z,9Z,12Z)/14:1(9Z)) (SMP0017976, PW018851)

Organism: Homo sapiens
Category: Metabolite Pathway / Metabolic

Summary:
A triglyceride (TG, triacylglycerol, TAG, or triacylglyceride) is an ester derived from glycerol and three fatty acids. Triglycerides are the main constituents of body fat in humans and other animals, as well as vegetable fat. They are also present in the blood to enable the bidirectional transference of adipose fat and blood glucose from the liver, and are a major component of human skin oils. (Wikipedia) De novo biosynthesis of triglycerides is also known as the phosphatidic acid pathway, and it is mainly associated with the liver and adipose tissue. All membrane-localized enzymes are coloured dark green in the image. First, dihydroxyacetone phosphate (or glycerone phosphate) from glycolysis is used by the cytosolic enzyme glycerol-3-phosphate dehydrogenase [NAD(+)] to synthesize sn-glycerol 3-phosphate. Second, the mitochondrial outer membrane enzyme glycerol-3-phosphate acyltransferase esterifies an acyl-group to the sn-1 position of sn-glycerol 3-phosphate to form 1-acyl-sn-glycerol 3-phosphate (lysophosphatidic acid or LPA). The next three steps are localized to the endoplasmic reticulum membrane. The enzyme 1-acyl-sn-glycerol-3-phosphate acyltransferase converts LPA into phosphatidic acid (1,2-diacyl-sn-glycerol 3-phosphate) by esterifying an acyl-group to the sn-2 position of the glycerol backbone. Next, magnesium-dependent phosphatidate phosphatase catalyzes the conversion of phosphatidic acid into diacylglycerol. Last, the enzyme diacylglycerol O-acyltransferase synthesizes triacylglycerol from diacylglycerol and a fatty acyl-CoA.

Proteins:
Glycerol-3-phosphate acyltransferase 1, mitochondrial (GPAM, Q9HCL2); Glycerol-3-phosphate dehydrogenase [NAD(+)], cytoplasmic (GPD1, P21695); 1-acyl-sn-glycerol-3-phosphate acyltransferase alpha (AGPAT1, Q99943); Diacylglycerol O-acyltransferase 1 (DGAT1, O75907); Phosphatidate phosphatase LPIN1 (LPIN1, Q14693)

Metabolites:
Coenzyme A; DG(16:0/18:3(6Z,9Z,12Z)/0:0); Dihydroxyacetone phosphate; Glycerol 3-phosphate; Hydrogen Ion; LPA(16:0/0:0); Myristoleoyl-CoA; NAD; NADH; PA(16:0/18:3(6Z,9Z,12Z)); Palmityl-CoA; Phosphate; TG(16:0/18:3(6Z,9Z,12Z)/14:1(9Z)); Water; gamma-Linolenoyl-CoA

Steps:
1. NADH + Dihydroxyacetone phosphate + Hydrogen Ion => NAD + Glycerol 3-phosphate; catalysed by Glycerol-3-phosphate dehydrogenase [NAD(+)], cytoplasmic (GPD1)
2. Palmityl-CoA + Glycerol 3-phosphate => Coenzyme A + LPA(16:0/0:0); catalysed by Glycerol-3-phosphate acyltransferase 1, mitochondrial (GPAM)
3. LPA(16:0/0:0) + gamma-Linolenoyl-CoA => Coenzyme A + PA(16:0/18:3(6Z,9Z,12Z)); catalysed by 1-acyl-sn-glycerol-3-phosphate acyltransferase alpha (AGPAT1)
4. PA(16:0/18:3(6Z,9Z,12Z)) + Water => DG(16:0/18:3(6Z,9Z,12Z)/0:0) + Phosphate; catalysed by Phosphatidate phosphatase LPIN1 (LPIN1)
5. DG(16:0/18:3(6Z,9Z,12Z)/0:0) + Myristoleoyl-CoA => Coenzyme A + TG(16:0/18:3(6Z,9Z,12Z)/14:1(9Z)); catalysed by Diacylglycerol O-acyltransferase 1 (DGAT1)

Linked pathways:
Glycolysis via Dihydroxyacetone phosphate

References:
PMID 18238778, PMID 21873652, PMID 16214399, PMID 8944226, PMID 24549054, PMID 7772607, PMID 14702039, PMID 17974005